# Phenylalanine, tyrosine and tryptophan biosynthesis - Streptococcus agalactiae 138spar
KEGG pathway sagc00400
Organism: Streptococcus agalactiae 138spar (Prokaryotes > Bacteria > Bacilli > Streptococcus)
Projected from a reference pathway through KEGG orthologs, so not all of it need apply to this organism.
Class: Metabolism > Amino acid metabolism

[Shikimate pathway, phosphoenolpyruvate + erythrose-4P => chorismate (module M00022, partly present)]
1) Phosphoenolpyruvate + D-Erythrose 4-phosphate => 2-Dehydro-3-deoxy-D-arabino-heptonate 7-phosphate. Phosphoenolpyruvate + D-Erythrose 4-phosphate + H2O <=> 2-Dehydro-3-deoxy-D-arabino-heptonate 7-phosphate + Orthophosphate (R01826, EC 2.5.1.54). Catalysed by 3-deoxy-7-phosphoheptulonate synthase: DN94_07540.
2) 2-Dehydro-3-deoxy-D-arabino-heptonate 7-phosphate => 3-Dehydroquinate. 2-Dehydro-3-deoxy-D-arabino-heptonate 7-phosphate <=> 3-Dehydroquinate + Orthophosphate (R03083, EC 4.2.3.4). Catalysed by 3-dehydroquinate synthase: DN94_06125.
3) 3-Dehydroquinate <=> 3-Dehydroshikimate. 3-Dehydroquinate <=> 3-Dehydroshikimate + H2O (R03084, EC 4.2.1.10). Catalysed by 3-dehydroquinate dehydratase I: aroD (DN94_06130).
4) 3-Dehydroshikimate <=> Shikimate. Reaction R02413. No gene is listed for this step.
5) Shikimate => Shikimate 3-phosphate. ATP + Shikimate <=> ADP + Shikimate 3-phosphate (R02412, EC 2.7.1.71). Catalysed by shikimate kinase: DN94_03055.
6) Shikimate 3-phosphate <=> 5-O-(1-Carboxyvinyl)-3-phosphoshikimate. Phosphoenolpyruvate + Shikimate 3-phosphate <=> Orthophosphate + 5-O-(1-Carboxyvinyl)-3-phosphoshikimate (R03460, EC 2.5.1.19). Catalysed by 3-phosphoshikimate 1-carboxyvinyltransferase: DN94_03050.
7) 5-O-(1-Carboxyvinyl)-3-phosphoshikimate => Chorismate. 5-O-(1-Carboxyvinyl)-3-phosphoshikimate <=> Chorismate + Orthophosphate (R01714, EC 4.2.3.5). Catalysed by chorismate synthase: DN94_06120.

[Further reactions]
  Chorismate => Anthranilate. Chorismate + Ammonia <=> Anthranilate + Pyruvate + H2O (R00985, EC 4.1.3.27). Catalysed by anthranilate synthase component II: DN94_02605.
  Chorismate => Anthranilate. Chorismate + L-Glutamine <=> Anthranilate + Pyruvate + L-Glutamate (R00986, EC 4.1.3.27). Catalysed by anthranilate synthase component II: DN94_02605.
  Chorismate <=> Prephenate (R01715, EC 5.4.99.5). Catalysed by chorismate mutase: DN94_02985.
